Pathway: Pentose phosphate pathway - Rhodopseudomonas palustris HaA2
KEGG pathway rpb00030
Organism: Rhodopseudomonas palustris HaA2 (Prokaryotes > Bacteria > Alphaproteobacteria > Rhodopseudomonas)
Derived from the reference map by orthology, which does not show that the pathway is active here.
Class: Metabolism > Carbohydrate metabolism

The pentose phosphate pathway is a process of glucose turnover that produces NADPH as reducing equivalents and pentoses as essential parts of nucleotides. There are two different phases in the pathway. One is irreversible oxidative phase in which glucose-6P is converted to ribulose-5P by oxidative decarboxylation, and NADPH is generated. The other is reversible non-oxidative phase in which phosphorylated sugars are interconverted to generate xylulose-5P, ribulose-5P, and ribose-5P. Phosphoribosyl pyrophosphate (PRPP) formed from ribose-5P is an activated compound used in the biosynthesis of histidine and purine/pyrimidine nucleotides. This pathway map also shows the Entner-Doudoroff pathway where 6-P-gluconate is dehydrated and then cleaved into pyruvate and glyceraldehyde-3P.

## Pentose phosphate pathway (Pentose phosphate cycle) (module M00004, complete in this genome)
Step 1: beta-D-Glucose 6-phosphate => D-Glucono-1,5-lactone 6-phosphate. beta-D-Glucose 6-phosphate + NADP+ <=> D-Glucono-1,5-lactone 6-phosphate + NADPH + H+ (R02736, EC 1.1.1.363, 1.1.1.49). Catalysed by glucose-6-phosphate 1-dehydrogenase: RPB_1890. Alternatively: beta-D-Glucose 6-phosphate + NAD+ <=> D-Glucono-1,5-lactone 6-phosphate + NADH + H+ (R10907, EC 1.1.1.363). Catalysed by glucose-6-phosphate 1-dehydrogenase: RPB_1890.
Step 2: D-Glucono-1,5-lactone 6-phosphate => 6-Phospho-D-gluconate. D-Glucono-1,5-lactone 6-phosphate + H2O <=> 6-Phospho-D-gluconate (R02035, EC 3.1.1.31). Catalysed by 6-phosphogluconolactonase: RPB_1889.
Step 3: 6-Phospho-D-gluconate => D-Ribulose 5-phosphate. 6-Phospho-D-gluconate + NADP+ <=> D-Ribulose 5-phosphate + CO2 + NADPH + H+ (R01528, EC 1.1.1.44). Catalysed by 6-phosphogluconate dehydrogenase: RPB_1891. Alternatively: 6-Phospho-D-gluconate + NAD+ <=> D-Ribulose 5-phosphate + CO2 + NADH + H+ (R10221, EC 1.1.1.343). Catalysed by 6-phosphogluconate dehydrogenase: RPB_1891.
Step 4: D-Ribulose 5-phosphate <=> D-Xylulose 5-phosphate (R01529, EC 5.1.3.1). Catalysed by ribulose-phosphate 3-epimerase: RPB_3689.
Step 5: From the product of step 3: D-Ribulose 5-phosphate <=> D-Ribose 5-phosphate. D-Ribose 5-phosphate <=> D-Ribulose 5-phosphate (R01056, EC 5.3.1.6). Catalysed by ribose 5-phosphate isomerase A: RPB_3386.
Step 6: D-Ribose 5-phosphate + D-Xylulose 5-phosphate <=> Sedoheptulose 7-phosphate + D-Glyceraldehyde 3-phosphate. Sedoheptulose 7-phosphate + D-Glyceraldehyde 3-phosphate <=> D-Ribose 5-phosphate + D-Xylulose 5-phosphate (R01641, EC 2.2.1.1). Catalysed by transketolase: RPB_0949, RPB_4466.
Step 7: Sedoheptulose 7-phosphate + D-Glyceraldehyde 3-phosphate <=> D-Erythrose 4-phosphate + D-Fructose 6-phosphate (R08575, EC 2.2.1.2). Catalysed by transaldolase / glucose-6-phosphate isomerase: RPB_1892.
Step 8: D-Erythrose 4-phosphate + D-Xylulose 5-phosphate <=> D-Fructose 6-phosphate + D-Glyceraldehyde 3-phosphate. D-Fructose 6-phosphate + D-Glyceraldehyde 3-phosphate <=> D-Erythrose 4-phosphate + D-Xylulose 5-phosphate (R01067, EC 2.2.1.1). Catalysed by transketolase: RPB_0949, RPB_4466.
Step 9: D-Fructose 6-phosphate <=> alpha-D-Glucose 6-phosphate. alpha-D-Glucose 6-phosphate <=> D-Fructose 6-phosphate (R13199, EC 5.3.1.9). Catalysed by transaldolase / glucose-6-phosphate isomerase: RPB_1892.
Step 10: alpha-D-Glucose 6-phosphate <=> beta-D-Glucose 6-phosphate (R02739, EC 5.3.1.9). Catalysed by transaldolase / glucose-6-phosphate isomerase: RPB_1892.

## Formaldehyde assimilation, ribulose monophosphate pathway (module M00345, partly present)
Step 1: D-Ribulose 5-phosphate + Formaldehyde <=> D-arabino-Hex-3-ulose 6-phosphate. Reaction R05338. No gene is listed for this step.
Step 2: D-arabino-Hex-3-ulose 6-phosphate <=> D-Fructose 6-phosphate. Reaction R05339. No gene is listed for this step.
Step 3: D-Fructose 6-phosphate => D-Fructose 1,6-bisphosphate. ATP + D-Fructose 6-phosphate <=> ADP + D-Fructose 1,6-bisphosphate (R00756, EC 2.7.1.11). Catalysed by 6-phosphofructokinase 2: RPB_0444.
Step 4: D-Fructose 1,6-bisphosphate <=> D-Glyceraldehyde 3-phosphate. D-Fructose 1,6-bisphosphate <=> Glycerone phosphate + D-Glyceraldehyde 3-phosphate (R01068, EC 4.1.2.13). Catalysed by fructose-bisphosphate aldolase, class I: RPB_4471; fructose-bisphosphate aldolase, class II: RPB_0950.

## Further reactions
D-Ribose 5-phosphate <=> 5-Phospho-alpha-D-ribose 1-diphosphate. ATP + D-Ribose 5-phosphate <=> AMP + 5-Phospho-alpha-D-ribose 1-diphosphate (R01049, EC 2.7.6.1). Catalysed by ribose-phosphate pyrophosphokinase: RPB_4168.
D-Xylulose 5-phosphate => D-Glyceraldehyde 3-phosphate. D-Xylulose 5-phosphate + Orthophosphate <=> Acetyl phosphate + D-Glyceraldehyde 3-phosphate + H2O (R01621, EC 4.1.2.9). Catalysed by xylulose-5-phosphate/fructose-6-phosphate phosphoketolase: RPB_3858.
D-Fructose 1,6-bisphosphate => D-Fructose 6-phosphate. D-Fructose 1,6-bisphosphate + H2O <=> D-Fructose 6-phosphate + Orthophosphate (R00762, EC 3.1.3.11). Catalysed by fructose-1,6-bisphosphatase I: RPB_0947; fructose-1,6-bisphosphatase II / sedoheptulose-1,7-bisphosphatase: RPB_2965.
alpha-D-Glucose 6-phosphate <=> beta-D-Fructose 6-phosphate (R02740, EC 5.3.1.9). Catalysed by transaldolase / glucose-6-phosphate isomerase: RPB_1892.
D-Gluconic acid => 6-Phospho-D-gluconate. ATP + D-Gluconic acid <=> ADP + 6-Phospho-D-gluconate (R01737, EC 2.7.1.12). Catalysed by gluconokinase: RPB_1888.
D-Glycerate => 2-Phospho-D-glycerate. D-Glycerate + ATP <=> 2-Phospho-D-glycerate + ADP (R08572, EC 2.7.1.165). Catalysed by glycerate 2-kinase: RPB_3567.
D-Glucono-1,5-lactone => D-Gluconic acid. D-Glucono-1,5-lactone + H2O <=> D-Gluconic acid (R01519, EC 3.1.1.17). Catalysed by gluconolactonase: RPB_1903.
alpha-D-Ribose 1-phosphate <=> D-Ribose 5-phosphate (R01057, EC 5.4.2.2). Catalysed by phosphoglucomutase: RPB_4039; phosphomannomutase / phosphoglucomutase: RPB_1523.
D-Glucose => D-Glucono-1,5-lactone. D-Glucose + Ubiquinone <=> D-Glucono-1,5-lactone + Ubiquinol (R06620, EC 1.1.5.2). Catalysed by quinoprotein glucose dehydrogenase: RPB_3211.
D-Ribose 1,5-bisphosphate => 5-Phospho-alpha-D-ribose 1-diphosphate. D-Ribose 1,5-bisphosphate + ATP <=> 5-Phospho-alpha-D-ribose 1-diphosphate + ADP (R06836, EC 2.7.4.23). Catalysed by ribose 1,5-bisphosphokinase: RPB_4096.

## Modules complete in this genome
Pentose phosphate pathway (Pentose phosphate cycle) (M00004)
PRPP biosynthesis, ribose-5P => PRPP (M00005)
Pentose phosphate pathway, oxidative phase, glucose-6P => ribulose-5P (M00006)
Pentose phosphate pathway, non-oxidative phase, fructose-6P => ribose-5P (M00007)
